Thiamine (vitamin B1) metabolism in Saccharomyces cerevisiae S288C
Subsystem of iFF708 (Sophlechim/Modelagem-in-silico-de-plataformas-microbianas-em-escala-gen-mica), a genome-scale metabolic model of Saccharomyces cerevisiae S288C. It holds 16 reactions and 5 genes.

reaction | equation | compartment | EC | gene rule | PMID
U70_: ThiC protein | 5-amino-1-(5-phospho-D-ribosyl)imidazole_C8H14N3O7P -> 4-amino-5-hydroxymethyl-2-methylpyrimidine_C6H9N3O | cytosol | - | - | -
THI20_1: Phosphomethylpyrimidine kinase THI20 | 4-amino-5-hydroxymethyl-2-methylpyrimidine_C6H9N3O + ATP_C10H16N5O13P3 -> 4-amino-2-methyl-5-phosphomethylpyrimidine_C6H10N3O4P + ADP_C10H15N5O10P2 | cytosol | 2.7.4.7 | THI20 [YOL055C] | -
THI20_2: Phosphomethylpyrimidine kinase THI20 | 4-amino-2-methyl-5-phosphomethylpyrimidine_C6H10N3O4P + ATP_C10H16N5O13P3 -> 4-amino-2-methyl-5-diphosphomethylpyrimidine_C6H11N3O7P2 + ADP_C10H15N5O10P2 | cytosol | 2.7.4.7 | THI20 [YOL055C] | -
U76_: Thiamin phosphate kinase | thiamin monophosphate_C12H17N4O4PS + ATP_C10H16N5O13P3 <-> thiamin diphosphate_C12H18N4O7P2S + ADP_C10H15N5O10P2 | cytosol | 2.7.4.16 | - | -
THI80_2: Thiamine pyrophosphokinase | thiamin diphosphate_C12H18N4O7P2S + ATP_C10H16N5O13P3 -> thiamin triphosphate_C12H19N4O10P3S + ADP_C10H15N5O10P2 | cytosol | 2.7.6.2 | THI80 [YOR143C] | -
THI6_2: Thiamine-phosphate pyrophosphorylase | 4-methyl-5-(2-phosphoethyl)-thiazole_C6H10NO4PS + 4-amino-2-methyl-5-diphosphomethylpyrimidine_C6H11N3O7P2 -> diphosphate_H4O7P2 + thiamin monophosphate_C12H17N4O4PS | cytosol | 2.5.1.3 | THI6 [YPL214C] | -
U77_: (DL)-glycerol-3-phosphatase 2 | thiamin monophosphate_C12H17N4O4PS -> phosphate_H3O4P + thiamin_C12H17N4OS | cytosol | 3.1.3.- | - | -
THI80_1: Thiamine pyrophosphokinase | thiamin_C12H17N4OS + ATP_C10H16N5O13P3 -> thiamin diphosphate_C12H18N4O7P2S + AMP_C10H14N5O7P | cytosol | 2.7.6.2 | THI80 [YOR143C] | -
THI22: Thiamine biosynthesis protein THI22 | 4-amino-5-hydroxymethyl-2-methylpyrimidine_C6H9N3O + ATP_C10H16N5O13P3 -> 4-amino-2-methyl-5-phosphomethylpyrimidine_C6H10N3O4P + ADP_C10H15N5O10P2 | cytosol | - | THI22 [YPR121W] | -
THI21: Phosphomethylpyrimidine kinase THI21 | 4-amino-5-hydroxymethyl-2-methylpyrimidine_C6H9N3O + ATP_C10H16N5O13P3 -> 4-amino-2-methyl-5-phosphomethylpyrimidine_C6H10N3O4P + ADP_C10H15N5O10P2 | cytosol | 2.7.4.7 | THI21 [YPL258C] | -
U71_: Hypothetical enzyme | D-glyceraldehyde 3-phosphate_C3H7O6P + pyruvate_C3H4O3 -> 1-deoxy-D-threo-2-pentulose_C5H10O5 + phosphate_H3O4P | cytosol | - | - | -
U73_: ThiE protein | 1-deoxy-D-threo-2-pentulose_C5H10O5 + L-tyrosine_C9H11NO3 + L-cysteine_C3H7NO2S -> p-methylolphenol_C7H8O2 + 5-(2-hydroxyethyl)-4-methylthiazole_C6H9NOS + CO2_CO2 | cytosol | - | - | -
THI6_1: Hydroxyethylthiazole kinase | 5-(2-hydroxyethyl)-4-methylthiazole_C6H9NOS + ATP_C10H16N5O13P3 -> 4-methyl-5-(2-phosphoethyl)-thiazole_C6H10NO4PS + ADP_C10H15N5O10P2 | cytosol | 2.7.1.50 | THI6 [YPL214C] | -
U74_: ThiF protein | 1-deoxy-D-threo-2-pentulose_C5H10O5 + L-tyrosine_C9H11NO3 + L-cysteine_C3H7NO2S -> p-methylolphenol_C7H8O2 + 5-(2-hydroxyethyl)-4-methylthiazole_C6H9NOS + CO2_CO2 | cytosol | - | - | -
U72_: ThiG protein | 1-deoxy-D-threo-2-pentulose_C5H10O5 + L-tyrosine_C9H11NO3 + L-cysteine_C3H7NO2S -> p-methylolphenol_C7H8O2 + 5-(2-hydroxyethyl)-4-methylthiazole_C6H9NOS + CO2_CO2 | cytosol | - | - | -
U75_: ThiH protein | 1-deoxy-D-threo-2-pentulose_C5H10O5 + L-tyrosine_C9H11NO3 + L-cysteine_C3H7NO2S -> p-methylolphenol_C7H8O2 + 5-(2-hydroxyethyl)-4-methylthiazole_C6H9NOS + CO2_CO2 | cytosol | - | - | -

Genes: THI6, THI20, THI80, THI22, THI21